A KEGG organism pathway
Organism: Prionailurus viverrinus (fishing cat) (Eukaryotes > Animals > Mammals > Carnivora) (part 1 of 2)
Projected from a reference pathway through KEGG orthologs, so not all of it need apply to this organism.

Reaction sequence 1
(1) Acetyl-[acyl-carrier protein] + Malonyl-[acyl-carrier protein] => Acetoacetyl-[acp]. Acetyl-[acyl-carrier protein] + Malonyl-[acyl-carrier protein] <=> Acetoacetyl-[acp] + CO2 + Acyl-carrier protein (R04355, EC 2.3.1.179, 2.3.1.85). Catalysed by fatty acid synthase, animal type: FASN (125151628); 3-oxoacyl-[acyl-carrier-protein] synthase II: OXSM (125174840).
(2) Acetoacetyl-[acp] => (3R)-3-Hydroxybutanoyl-[acyl-carrier protein]. (3R)-3-Hydroxybutanoyl-[acyl-carrier protein] + NADP+ <=> Acetoacetyl-[acp] + NADPH + H+ (R04533, EC 2.3.1.85, 1.1.1.-). Catalysed by fatty acid synthase, animal type: FASN; carbonyl reductase 4 / 3-oxoacyl-[acyl-carrier protein] reductase beta subunit: CBR4 (125163401).
(3) (3R)-3-Hydroxybutanoyl-[acyl-carrier protein] => But-2-enoyl-[acyl-carrier protein]. (3R)-3-Hydroxybutanoyl-[acyl-carrier protein] <=> But-2-enoyl-[acyl-carrier protein] + H2O (R04428, EC 2.3.1.85, 4.2.1.-). Catalysed by fatty acid synthase, animal type: FASN; 3-hydroxyacyl-thioester dehydratase, animal type: HTD2 (125148247).
(4) But-2-enoyl-[acyl-carrier protein] => Butyryl-[acp]. Butyryl-[acp] + NADP+ <=> But-2-enoyl-[acyl-carrier protein] + NADPH + H+ (R04430, EC 2.3.1.85, 1.3.1.-). Catalysed by fatty acid synthase, animal type: FASN; mitochondrial enoyl-[acyl-carrier protein] reductase / trans-2-enoyl-CoA reductase: MECR (125173478).
(5) Butyryl-[acp] + Malonyl-[acyl-carrier protein] => 3-Oxohexanoyl-[acp]. Butyryl-[acp] + Malonyl-[acyl-carrier protein] <=> 3-Oxohexanoyl-[acp] + CO2 + Acyl-carrier protein (R04952, EC 2.3.1.179, 2.3.1.85). Catalysed by fatty acid synthase, animal type: FASN; 3-oxoacyl-[acyl-carrier-protein] synthase II: OXSM.
(6) 3-Oxohexanoyl-[acp] => (3R)-3-Hydroxyhexanoyl-[acyl-carrier protein]. (3R)-3-Hydroxyhexanoyl-[acyl-carrier protein] + NADP+ <=> 3-Oxohexanoyl-[acp] + NADPH + H+ (R04953, EC 2.3.1.85, 1.1.1.-). Catalysed by fatty acid synthase, animal type: FASN; carbonyl reductase 4 / 3-oxoacyl-[acyl-carrier protein] reductase beta subunit: CBR4.
(7) (3R)-3-Hydroxyhexanoyl-[acyl-carrier protein] => trans-Hex-2-enoyl-[acp]. (3R)-3-Hydroxyhexanoyl-[acyl-carrier protein] <=> trans-Hex-2-enoyl-[acp] + H2O (R04954, EC 2.3.1.85, 4.2.1.-). Catalysed by fatty acid synthase, animal type: FASN; 3-hydroxyacyl-thioester dehydratase, animal type: HTD2.
(8) trans-Hex-2-enoyl-[acp] => Hexanoyl-[acp]. Hexanoyl-[acp] + NADP+ <=> trans-Hex-2-enoyl-[acp] + NADPH + H+ (R04956, EC 2.3.1.85, 1.3.1.-). Catalysed by fatty acid synthase, animal type: FASN; mitochondrial enoyl-[acyl-carrier protein] reductase / trans-2-enoyl-CoA reductase: MECR.
(9) Hexanoyl-[acp] + Malonyl-[acyl-carrier protein] => 3-Oxooctanoyl-[acp]. Hexanoyl-[acp] + Malonyl-[acyl-carrier protein] <=> 3-Oxooctanoyl-[acp] + CO2 + Acyl-carrier protein (R04957, EC 2.3.1.179, 2.3.1.85). Catalysed by fatty acid synthase, animal type: FASN; 3-oxoacyl-[acyl-carrier-protein] synthase II: OXSM.
(10) 3-Oxooctanoyl-[acp] => (3R)-3-Hydroxyoctanoyl-[acyl-carrier protein]. (3R)-3-Hydroxyoctanoyl-[acyl-carrier protein] + NADP+ <=> 3-Oxooctanoyl-[acp] + NADPH + H+ (R04536, EC 2.3.1.85, 1.1.1.-). Catalysed by fatty acid synthase, animal type: FASN; carbonyl reductase 4 / 3-oxoacyl-[acyl-carrier protein] reductase beta subunit: CBR4.
(11) (3R)-3-Hydroxyoctanoyl-[acyl-carrier protein] => trans-Oct-2-enoyl-[acp]. (3R)-3-Hydroxyoctanoyl-[acyl-carrier protein] <=> trans-Oct-2-enoyl-[acp] + H2O (R04537, EC 2.3.1.85, 4.2.1.-). Catalysed by fatty acid synthase, animal type: FASN; 3-hydroxyacyl-thioester dehydratase, animal type: HTD2.
(12) trans-Oct-2-enoyl-[acp] => Octanoyl-[acp]. Octanoyl-[acp] + NADP+ <=> trans-Oct-2-enoyl-[acp] + NADPH + H+ (R04959, EC 2.3.1.85, 1.3.1.-). Catalysed by fatty acid synthase, animal type: FASN; mitochondrial enoyl-[acyl-carrier protein] reductase / trans-2-enoyl-CoA reductase: MECR.
(13) Octanoyl-[acp] + Malonyl-[acyl-carrier protein] => 3-Oxodecanoyl-[acp]. Octanoyl-[acp] + Malonyl-[acyl-carrier protein] <=> 3-Oxodecanoyl-[acp] + CO2 + Acyl-carrier protein (R04960, EC 2.3.1.179, 2.3.1.85). Catalysed by fatty acid synthase, animal type: FASN; 3-oxoacyl-[acyl-carrier-protein] synthase II: OXSM.
(14) 3-Oxodecanoyl-[acp] => (3R)-3-Hydroxydecanoyl-[acyl-carrier protein]. (3R)-3-Hydroxydecanoyl-[acyl-carrier protein] + NADP+ <=> 3-Oxodecanoyl-[acp] + NADPH (R04534, EC 2.3.1.85, 1.1.1.-). Catalysed by fatty acid synthase, animal type: FASN; carbonyl reductase 4 / 3-oxoacyl-[acyl-carrier protein] reductase beta subunit: CBR4.
(15) (3R)-3-Hydroxydecanoyl-[acyl-carrier protein] => trans-Dec-2-enoyl-[acp]. (3R)-3-Hydroxydecanoyl-[acyl-carrier protein] <=> trans-Dec-2-enoyl-[acp] + H2O (R04535, EC 2.3.1.85, 4.2.1.-). Catalysed by fatty acid synthase, animal type: FASN; 3-hydroxyacyl-thioester dehydratase, animal type: HTD2.
(16) trans-Dec-2-enoyl-[acp] => Decanoyl-[acp]. Decanoyl-[acp] + NADP+ <=> trans-Dec-2-enoyl-[acp] + NADPH + H+ (R04962, EC 2.3.1.85, 1.3.1.-). Catalysed by fatty acid synthase, animal type: FASN; mitochondrial enoyl-[acyl-carrier protein] reductase / trans-2-enoyl-CoA reductase: MECR.
(17) Decanoyl-[acp] + Malonyl-[acyl-carrier protein] => 3-Oxododecanoyl-[acp]. Decanoyl-[acp] + Malonyl-[acyl-carrier protein] <=> 3-Oxododecanoyl-[acp] + CO2 + Acyl-carrier protein (R04963, EC 2.3.1.179, 2.3.1.85). Catalysed by fatty acid synthase, animal type: FASN; 3-oxoacyl-[acyl-carrier-protein] synthase II: OXSM.
(18) 3-Oxododecanoyl-[acp] => (3R)-3-Hydroxydodecanoyl-[acyl-carrier protein]. (3R)-3-Hydroxydodecanoyl-[acyl-carrier protein] + NADP+ <=> 3-Oxododecanoyl-[acp] + NADPH + H+ (R04964, EC 2.3.1.85, 1.1.1.-). Catalysed by fatty acid synthase, animal type: FASN; carbonyl reductase 4 / 3-oxoacyl-[acyl-carrier protein] reductase beta subunit: CBR4.
(19) (3R)-3-Hydroxydodecanoyl-[acyl-carrier protein] => trans-Dodec-2-enoyl-[acp]. (3R)-3-Hydroxydodecanoyl-[acyl-carrier protein] <=> trans-Dodec-2-enoyl-[acp] + H2O (R04965, EC 2.3.1.85, 4.2.1.-). Catalysed by fatty acid synthase, animal type: FASN; 3-hydroxyacyl-thioester dehydratase, animal type: HTD2.
(20) trans-Dodec-2-enoyl-[acp] => Dodecanoyl-[acyl-carrier protein]. Dodecanoyl-[acyl-carrier protein] + NADP+ <=> trans-Dodec-2-enoyl-[acp] + NADPH + H+ (R04725, EC 2.3.1.85, 1.3.1.-). Catalysed by fatty acid synthase, animal type: FASN; mitochondrial enoyl-[acyl-carrier protein] reductase / trans-2-enoyl-CoA reductase: MECR.
(21) Dodecanoyl-[acyl-carrier protein] + Malonyl-[acyl-carrier protein] => 3-Oxotetradecanoyl-[acp]. Dodecanoyl-[acyl-carrier protein] + Malonyl-[acyl-carrier protein] <=> 3-Oxotetradecanoyl-[acp] + CO2 + Acyl-carrier protein (R04726, EC 2.3.1.179, 2.3.1.85). Catalysed by fatty acid synthase, animal type: FASN; 3-oxoacyl-[acyl-carrier-protein] synthase II: OXSM.
(22) 3-Oxotetradecanoyl-[acp] => (3R)-3-Hydroxytetradecanoyl-[acyl-carrier protein]. (3R)-3-Hydroxytetradecanoyl-[acyl-carrier protein] + NADP+ <=> 3-Oxotetradecanoyl-[acp] + NADPH + H+ (R04566, EC 2.3.1.85, 1.1.1.-). Catalysed by fatty acid synthase, animal type: FASN; carbonyl reductase 4 / 3-oxoacyl-[acyl-carrier protein] reductase beta subunit: CBR4.
(23) (3R)-3-Hydroxytetradecanoyl-[acyl-carrier protein] => trans-Tetradec-2-enoyl-[acp]. (3R)-3-Hydroxytetradecanoyl-[acyl-carrier protein] <=> trans-Tetradec-2-enoyl-[acp] + H2O (R04568, EC 2.3.1.85, 4.2.1.-). Catalysed by fatty acid synthase, animal type: FASN; 3-hydroxyacyl-thioester dehydratase, animal type: HTD2.
(24) trans-Tetradec-2-enoyl-[acp] => Tetradecanoyl-[acp]. Tetradecanoyl-[acp] + NADP+ <=> trans-Tetradec-2-enoyl-[acp] + NADPH + H+ (R04967, EC 2.3.1.85, 1.3.1.-). Catalysed by fatty acid synthase, animal type: FASN; mitochondrial enoyl-[acyl-carrier protein] reductase / trans-2-enoyl-CoA reductase: MECR.
(25) Tetradecanoyl-[acp] + Malonyl-[acyl-carrier protein] => 3-Oxohexadecanoyl-[acp]. Tetradecanoyl-[acp] + Malonyl-[acyl-carrier protein] <=> 3-Oxohexadecanoyl-[acp] + CO2 + Acyl-carrier protein (R04968, EC 2.3.1.179, 2.3.1.85). Catalysed by fatty acid synthase, animal type: FASN; 3-oxoacyl-[acyl-carrier-protein] synthase II: OXSM.
(26) 3-Oxohexadecanoyl-[acp] => (3R)-3-Hydroxypalmitoyl-[acyl-carrier protein]. (3R)-3-Hydroxypalmitoyl-[acyl-carrier protein] + NADP+ <=> 3-Oxohexadecanoyl-[acp] + NADPH + H+ (R04543, EC 2.3.1.85, 1.1.1.-). Catalysed by fatty acid synthase, animal type: FASN; carbonyl reductase 4 / 3-oxoacyl-[acyl-carrier protein] reductase beta subunit: CBR4.
(27) (3R)-3-Hydroxypalmitoyl-[acyl-carrier protein] => trans-Hexadec-2-enoyl-[acp]. (3R)-3-Hydroxypalmitoyl-[acyl-carrier protein] <=> trans-Hexadec-2-enoyl-[acp] + H2O (R04544, EC 2.3.1.85, 4.2.1.-). Catalysed by fatty acid synthase, animal type: FASN; 3-hydroxyacyl-thioester dehydratase, animal type: HTD2.
(28) trans-Hexadec-2-enoyl-[acp] => Hexadecanoyl-[acp]. Hexadecanoyl-[acp] + NADP+ <=> trans-Hexadec-2-enoyl-[acp] + NADPH + H+ (R04970, EC 2.3.1.85, 1.3.1.-). Catalysed by fatty acid synthase, animal type: FASN; mitochondrial enoyl-[acyl-carrier protein] reductase / trans-2-enoyl-CoA reductase: MECR.

Reaction sequence 2
(1) Palmitoyl-CoA => trans-Hexadec-2-enoyl-CoA. Palmitoyl-CoA + FAD <=> trans-Hexadec-2-enoyl-CoA + FADH2 (R01279, EC 1.3.3.6, 1.3.8.7, 1.3.8.8, 1.3.8.9). Catalysed by acyl-CoA oxidase: ACOX1 (125151474), ACOX3 (125159194); acyl-CoA dehydrogenase: ACADM (125172079); long-chain-acyl-CoA dehydrogenase: ACADL (125172286); very long chain acyl-CoA dehydrogenase: ACADVL (125151822).
(2) trans-Hexadec-2-enoyl-CoA <=> (S)-3-Hydroxyhexadecanoyl-CoA. (S)-3-Hydroxyhexadecanoyl-CoA <=> trans-Hexadec-2-enoyl-CoA + H2O (R04738, EC 4.2.1.17). Catalysed by enoyl-CoA hydratase: ECHS1 (125147880); enoyl-CoA hydratase / 3-hydroxyacyl-CoA dehydrogenase / 3,2-trans-enoyl-CoA isomerase: EHHADH (125175562); enoyl-CoA hydratase / long-chain 3-hydroxyacyl-CoA dehydrogenase: HADHA (125161693).
(3) (S)-3-Hydroxyhexadecanoyl-CoA <=> 3-Oxopalmitoyl-CoA. (S)-3-Hydroxyhexadecanoyl-CoA + NAD+ <=> 3-Oxopalmitoyl-CoA + NADH + H+ (R04737, EC 1.1.1.211, 1.1.1.35). Catalysed by 3-hydroxyacyl-CoA dehydrogenase: HADH (125164268); enoyl-CoA hydratase / 3-hydroxyacyl-CoA dehydrogenase / 3,2-trans-enoyl-CoA isomerase: EHHADH; enoyl-CoA hydratase / long-chain 3-hydroxyacyl-CoA dehydrogenase: HADHA.
(4) 3-Oxopalmitoyl-CoA <=> Tetradecanoyl-CoA + Acetyl-CoA. Tetradecanoyl-CoA + Acetyl-CoA <=> CoA + 3-Oxopalmitoyl-CoA (R03991, EC 2.3.1.16). Catalysed by acetyl-CoA acyltransferase 2: ACAA2 (125149408); acetyl-CoA acyltransferase: HADHB (125161694); acetyl-CoA acyltransferase 1: ACAA1 (125174803).
(5) Tetradecanoyl-CoA => trans-Tetradec-2-enoyl-CoA. Tetradecanoyl-CoA + FAD <=> trans-Tetradec-2-enoyl-CoA + FADH2 (R03990, EC 1.3.3.6, 1.3.8.7, 1.3.8.8, 1.3.8.9). Catalysed by acyl-CoA oxidase: ACOX1, ACOX3; acyl-CoA dehydrogenase: ACADM; long-chain-acyl-CoA dehydrogenase: ACADL; very long chain acyl-CoA dehydrogenase: ACADVL.
(6) trans-Tetradec-2-enoyl-CoA <=> (S)-3-Hydroxytetradecanoyl-CoA. (S)-3-Hydroxytetradecanoyl-CoA <=> trans-Tetradec-2-enoyl-CoA + H2O (R04740, EC 4.2.1.17). Catalysed by enoyl-CoA hydratase: ECHS1; enoyl-CoA hydratase / 3-hydroxyacyl-CoA dehydrogenase / 3,2-trans-enoyl-CoA isomerase: EHHADH; enoyl-CoA hydratase / long-chain 3-hydroxyacyl-CoA dehydrogenase: HADHA.
(7) (S)-3-Hydroxytetradecanoyl-CoA <=> 3-Oxotetradecanoyl-CoA. (S)-3-Hydroxytetradecanoyl-CoA + NAD+ <=> 3-Oxotetradecanoyl-CoA + NADH (R04739, EC 1.1.1.211, 1.1.1.35). Catalysed by 3-hydroxyacyl-CoA dehydrogenase: HADH; enoyl-CoA hydratase / 3-hydroxyacyl-CoA dehydrogenase / 3,2-trans-enoyl-CoA isomerase: EHHADH; enoyl-CoA hydratase / long-chain 3-hydroxyacyl-CoA dehydrogenase: HADHA.
(8) 3-Oxotetradecanoyl-CoA <=> Lauroyl-CoA + Acetyl-CoA. Lauroyl-CoA + Acetyl-CoA <=> CoA + 3-Oxotetradecanoyl-CoA (R03858, EC 2.3.1.16). Catalysed by acetyl-CoA acyltransferase 2: ACAA2; acetyl-CoA acyltransferase: HADHB; acetyl-CoA acyltransferase 1: ACAA1.
(9) Lauroyl-CoA => 2-trans-Dodecenoyl-CoA. Lauroyl-CoA + FAD <=> 2-trans-Dodecenoyl-CoA + FADH2 (R03857, EC 1.3.3.6, 1.3.8.7, 1.3.8.8). Catalysed by acyl-CoA oxidase: ACOX1, ACOX3; acyl-CoA dehydrogenase: ACADM; long-chain-acyl-CoA dehydrogenase: ACADL.
(10) 2-trans-Dodecenoyl-CoA <=> (S)-3-Hydroxydodecanoyl-CoA. (S)-3-Hydroxydodecanoyl-CoA <=> 2-trans-Dodecenoyl-CoA + H2O (R04170, EC 4.2.1.17). Catalysed by enoyl-CoA hydratase: ECHS1; enoyl-CoA hydratase / 3-hydroxyacyl-CoA dehydrogenase / 3,2-trans-enoyl-CoA isomerase: EHHADH; enoyl-CoA hydratase / long-chain 3-hydroxyacyl-CoA dehydrogenase: HADHA.
(11) (S)-3-Hydroxydodecanoyl-CoA <=> 3-Oxododecanoyl-CoA. (S)-3-Hydroxydodecanoyl-CoA + NAD+ <=> 3-Oxododecanoyl-CoA + NADH + H+ (R04741, EC 1.1.1.211, 1.1.1.35). Catalysed by 3-hydroxyacyl-CoA dehydrogenase: HADH; enoyl-CoA hydratase / 3-hydroxyacyl-CoA dehydrogenase / 3,2-trans-enoyl-CoA isomerase: EHHADH; enoyl-CoA hydratase / long-chain 3-hydroxyacyl-CoA dehydrogenase: HADHA.
(12) 3-Oxododecanoyl-CoA <=> Decanoyl-CoA + Acetyl-CoA. Decanoyl-CoA + Acetyl-CoA <=> CoA + 3-Oxododecanoyl-CoA (R04742, EC 2.3.1.16). Catalysed by acetyl-CoA acyltransferase 2: ACAA2; acetyl-CoA acyltransferase: HADHB; acetyl-CoA acyltransferase 1: ACAA1.
(13) Decanoyl-CoA => trans-Dec-2-enoyl-CoA. Decanoyl-CoA + FAD <=> trans-Dec-2-enoyl-CoA + FADH2 (R04754, EC 1.3.3.6, 1.3.8.7, 1.3.8.8). Catalysed by acyl-CoA oxidase: ACOX1, ACOX3; acyl-CoA dehydrogenase: ACADM; long-chain-acyl-CoA dehydrogenase: ACADL.
(14) trans-Dec-2-enoyl-CoA <=> (S)-Hydroxydecanoyl-CoA. (S)-Hydroxydecanoyl-CoA <=> trans-Dec-2-enoyl-CoA + H2O (R04744, EC 4.2.1.17). Catalysed by enoyl-CoA hydratase: ECHS1; enoyl-CoA hydratase / 3-hydroxyacyl-CoA dehydrogenase / 3,2-trans-enoyl-CoA isomerase: EHHADH; enoyl-CoA hydratase / long-chain 3-hydroxyacyl-CoA dehydrogenase: HADHA.
(15) (S)-Hydroxydecanoyl-CoA <=> 3-Oxodecanoyl-CoA. (S)-Hydroxydecanoyl-CoA + NAD+ <=> 3-Oxodecanoyl-CoA + NADH + H+ (R04743, EC 1.1.1.211, 1.1.1.35). Catalysed by 3-hydroxyacyl-CoA dehydrogenase: HADH; enoyl-CoA hydratase / 3-hydroxyacyl-CoA dehydrogenase / 3,2-trans-enoyl-CoA isomerase: EHHADH; enoyl-CoA hydratase / long-chain 3-hydroxyacyl-CoA dehydrogenase: HADHA.
(16) 3-Oxodecanoyl-CoA <=> Octanoyl-CoA + Acetyl-CoA. Octanoyl-CoA + Acetyl-CoA <=> CoA + 3-Oxodecanoyl-CoA (R03778, EC 2.3.1.16). Catalysed by acetyl-CoA acyltransferase 2: ACAA2; acetyl-CoA acyltransferase: HADHB; acetyl-CoA acyltransferase 1: ACAA1.
(17) Octanoyl-CoA => trans-Oct-2-enoyl-CoA. Octanoyl-CoA + FAD <=> trans-Oct-2-enoyl-CoA + FADH2 (R03777, EC 1.3.3.6, 1.3.8.7, 1.3.8.8). Catalysed by acyl-CoA oxidase: ACOX1, ACOX3; acyl-CoA dehydrogenase: ACADM; long-chain-acyl-CoA dehydrogenase: ACADL.
(18) trans-Oct-2-enoyl-CoA <=> (S)-3-Hydroxyoctanoyl-CoA. (S)-3-Hydroxyoctanoyl-CoA <=> trans-Oct-2-enoyl-CoA + H2O (R04746, EC 4.2.1.17). Catalysed by enoyl-CoA hydratase: ECHS1; enoyl-CoA hydratase / 3-hydroxyacyl-CoA dehydrogenase / 3,2-trans-enoyl-CoA isomerase: EHHADH; enoyl-CoA hydratase / long-chain 3-hydroxyacyl-CoA dehydrogenase: HADHA.
(19) (S)-3-Hydroxyoctanoyl-CoA <=> 3-Oxooctanoyl-CoA. (S)-3-Hydroxyoctanoyl-CoA + NAD+ <=> 3-Oxooctanoyl-CoA + NADH + H+ (R04745, EC 1.1.1.211, 1.1.1.35). Catalysed by 3-hydroxyacyl-CoA dehydrogenase: HADH; enoyl-CoA hydratase / 3-hydroxyacyl-CoA dehydrogenase / 3,2-trans-enoyl-CoA isomerase: EHHADH; enoyl-CoA hydratase / long-chain 3-hydroxyacyl-CoA dehydrogenase: HADHA.
(20) 3-Oxooctanoyl-CoA <=> Hexanoyl-CoA + Acetyl-CoA. Hexanoyl-CoA + Acetyl-CoA <=> CoA + 3-Oxooctanoyl-CoA (R04747, EC 2.3.1.16). Catalysed by acetyl-CoA acyltransferase 2: ACAA2; acetyl-CoA acyltransferase: HADHB; acetyl-CoA acyltransferase 1: ACAA1.
(21) Hexanoyl-CoA => trans-Hex-2-enoyl-CoA. Hexanoyl-CoA + FAD <=> trans-Hex-2-enoyl-CoA + FADH2 (R04751, EC 1.3.3.6, 1.3.8.1, 1.3.8.5, 1.3.8.7, 1.3.8.8). Catalysed by acyl-CoA oxidase: ACOX1, ACOX3; butyryl-CoA dehydrogenase: ACADS (125149544); acyl-CoA dehydrogenase: ACADM; long-chain-acyl-CoA dehydrogenase: ACADL; short-chain 2-methylacyl-CoA dehydrogenase: ACADSB (125147399).
(22) trans-Hex-2-enoyl-CoA <=> (S)-Hydroxyhexanoyl-CoA. (S)-Hydroxyhexanoyl-CoA <=> trans-Hex-2-enoyl-CoA + H2O (R04749, EC 4.2.1.17). Catalysed by enoyl-CoA hydratase: ECHS1; enoyl-CoA hydratase / 3-hydroxyacyl-CoA dehydrogenase / 3,2-trans-enoyl-CoA isomerase: EHHADH; enoyl-CoA hydratase / long-chain 3-hydroxyacyl-CoA dehydrogenase: HADHA.
(23) (S)-Hydroxyhexanoyl-CoA <=> 3-Oxohexanoyl-CoA. (S)-Hydroxyhexanoyl-CoA + NAD+ <=> 3-Oxohexanoyl-CoA + NADH + H+ (R04748, EC 1.1.1.211, 1.1.1.35). Catalysed by 3-hydroxyacyl-CoA dehydrogenase: HADH; enoyl-CoA hydratase / 3-hydroxyacyl-CoA dehydrogenase / 3,2-trans-enoyl-CoA isomerase: EHHADH; enoyl-CoA hydratase / long-chain 3-hydroxyacyl-CoA dehydrogenase: HADHA.
(24) 3-Oxohexanoyl-CoA <=> Butanoyl-CoA + Acetyl-CoA. Acetyl-CoA + Butanoyl-CoA <=> CoA + 3-Oxohexanoyl-CoA (R01177, EC 2.3.1.16, 2.3.1.9). Catalysed by acetyl-CoA C-acetyltransferase: ACAT2 (125165259), ACAT1 (125176026); acetyl-CoA acyltransferase 2: ACAA2; acetyl-CoA acyltransferase: HADHB; acetyl-CoA acyltransferase 1: ACAA1.

The pathway described above: Fatty acid metabolism - Prionailurus viverrinus (fishing cat)
KEGG pathway pviv01212
Class: Pathway map
